Lactobacillus delbrueckii subsp. indicus strain JCM 15610 (Tjmoutinho/Lactobacillus): Arginine and proline metabolism
Organism: Lactobacillus delbrueckii subsp. indicus
12 reactions and 9 genes.
The model file names no subsystems; reactions are grouped by the subsystem or pathway that their identifiers have in BiGG, VMH, KEGG or MetaCyc, so a group may be only a fragment of its pathway.

1. Creatinine iminohydrolase, EC 3.5.4.1, 3.5.4.21
   H2O + H+ + Creatinine ⇌ NH3 + N-Methylhydantoin  (cytosol)
   Genes: 249265_._3_._peg_._1889

2. L-ornithine carboxy-lyase (putrescine-forming), EC 4.1.1.17
   Ornithine + H+ → CO2 + Putrescine  (cytosol)
   Genes: (249265_._3_._peg_._1584 or 249265_._3_._peg_._520) or 249265_._3_._peg_._1137

3. gamma-glutamyl-gamma aminobutyric acid dehydrogenase, EC 1.2.1.-
   H2O + NADP + gamma-glutamyl-gamma-butyraldehyde → NADPH + 2 H+ + gamma-Glutamyl-GABA  (cytosol)
   Genes: 249265_._3_._peg_._1210

4. L-Arginine iminohydrolase, EC 3.5.3.6
   H2O + L-Arginine → NH3 + Citrulline  (cytosol)
   Genes: 249265_._3_._peg_._1636 or 249265_._3_._peg_._1636

5. L-Proline:NADP+ 5-oxidoreductase, EC 1.5.1.2
   NADP + L-Proline ⇌ NADPH + 2 H+ + 1-Pyrroline-5-carboxylate  (cytosol)
   Genes: 249265_._3_._peg_._779

6. L-Proline:NAD+ 5-oxidoreductase, EC 1.5.1.2
   NAD + L-Proline ⇌ NADH + 2 H+ + 1-Pyrroline-5-carboxylate  (cytosol)
   Genes: 249265_._3_._peg_._779

7. 4-aminobutanal:NAD+ 1-oxidoreductase, EC 1.2.1.-, 1.2.1.19, 1.2.1.3
   H2O + NAD + 4-Aminobutanal → NADH + 2 H+ + GABA  (cytosol)
   Genes: 249265_._3_._peg_._1210

8. rxn05126, EC 1.2.1.-
   H2O + NAD + gamma-glutamyl-gamma-butyraldehyde → NADH + 2 H+ + gamma-Glutamyl-GABA  (cytosol)
   Genes: 249265_._3_._peg_._1210

9. N2-succinyl-L-arginine iminohydrolase (decarboxylating), EC 2.6.1.69, 3.5.3.23
   2 H2O + 2 H+ + N2-Succinyl-L-arginine → CO2 + 2 NH3 + N2-Succinyl-L-ornithine  (cytosol)
   Genes: 249265_._3_._peg_._1636

10. L-glutamate-5-semialdehyde:NADP+ 5-oxidoreductase (phosphorylating), EC 1.2.1.41
   NADPH + H+ + L-Glutamyl 5-phosphate → NADP + Phosphate + L-Glutamate5-semialdehyde  (cytosol)
   Genes: 249265_._3_._peg_._780

11. L-glutamate 5-semialdehyde dehydratase (spontaneous)
   L-Glutamate5-semialdehyde → H2O + H+ + 1-Pyrroline-5-carboxylate  (cytosol)

12. Carbamoyl-phosphate:L-ornithine carbamoyltransferase, EC 2.1.3.3
   Ornithine + Carbamoylphosphate → Phosphate + H+ + Citrulline  (cytosol)
   Genes: 249265_._3_._peg_._1638

Genes: 249265_._3_._peg_._1889, 249265_._3_._peg_._1584, 249265_._3_._peg_._520, 249265_._3_._peg_._1137, 249265_._3_._peg_._1210, 249265_._3_._peg_._1636, 249265_._3_._peg_._779, 249265_._3_._peg_._780, 249265_._3_._peg_._1638